One subsystem of bin32.mdl (vicru93/Community-scale-metabolic-modelling-in-AD), a genome-scale metabolic model of an organism or community that the file does not name: 3 reactions and 2 genes.
The model file names no subsystems; reactions are grouped by the subsystem or pathway that their identifiers have in BiGG, VMH, KEGG or MetaCyc, so a group may be only a fragment of its pathway.

1. [c0], EC 6.3.2.29
   ATP + L-Aspartate + [L-4-(L-arginin-2-N-yl)aspartate]3 -> ADP + Phosphate + H+ + cyanophycin primer-L-aspartate  (cytosol)
   Genes: bin32_SPAdes_re-assembly_contigs.fa_assembly.RAST.CDS.2326 and bin32_SPAdes_re-assembly_contigs.fa_assembly.RAST.CDS.2512
   MetaNetX MNXR118081

2. [c0], EC 6.3.2.30
   ATP + L-Arginine + cyanophycin primer-L-aspartate <-> ADP + Phosphate + [L-4-(L-arginin-2-N-yl)aspartic acid]n  (cytosol)
   Genes: bin32_SPAdes_re-assembly_contigs.fa_assembly.RAST.CDS.2326 and bin32_SPAdes_re-assembly_contigs.fa_assembly.RAST.CDS.2512
   MetaNetX MNXR118082

3. CphA (ambiguous), EC 6.3.2.29
   ATP + L-Aspartate + [L-4-(L-arginin-2-N-yl)aspartic acid]n <-> ADP + Phosphate + Cyanophycin-aspartate  (cytosol)
   Genes: bin32_SPAdes_re-assembly_contigs.fa_assembly.RAST.CDS.2326 and bin32_SPAdes_re-assembly_contigs.fa_assembly.RAST.CDS.2512
   Rhea 13278; MetaNetX MNXR115644

Genes: bin32_SPAdes_re-assembly_contigs.fa_assembly.RAST.CDS.2326, bin32_SPAdes_re-assembly_contigs.fa_assembly.RAST.CDS.2512

Subsystem: cyanophycin metabolism